wt-chem (babakml/FBA_perturbation): Threonine and Lysine Metabolism
Organism: an organism or community that the file does not name
12 reactions and 11 genes.
The model file names no subsystems; reactions are grouped by the subsystem or pathway that their identifiers have in BiGG, VMH, KEGG or MetaCyc, so a group may be only a fragment of its pathway.

1. succinyl-diaminopimelate desuccinylase, EC 3.5.1.18
   H2O + N-Succinyl-LL-2,6-diaminoheptanedioate -> Succinate + LL-2,6-Diaminoheptanedioate  (cytosol)
   Genes: EF3178

2. diaminopimelate epimerase, EC 5.1.1.7
   LL-2,6-Diaminoheptanedioate <-> 26dap_M  (cytosol)
   Genes: EF0464

3. diaminopimelate decarboxylase, EC 4.1.1.20
   26dap_M + H+ -> CO2 + L-Lysine  (cytosol)
   Genes: EF1504

4. L-lysine decarboxylase, EC 4.1.1.18
   L-Lysine [cytosol] + H+ [cytosol] -> cadaverine [cell] + CO2 [cytosol]
   Genes: unknown gene

5. homoserine kinase, EC 2.7.1.39
   ATP + L-Homoserine -> ADP + H+ + O-Phospho-L-homoserine  (cytosol)
   Genes: EF2420

6. threonine synthase, EC 4.2.3.1
   H2O + O-Phospho-L-homoserine -> L-Threonine + Phosphate  (cytosol)
   Genes: EF2421

7. aspartate kinase, EC 2.7.2.4
   ATP + L-Aspartate <-> ADP + 4-Phospho-L-aspartate  (cytosol)
   Genes: EF0368

8. aspartate-semialdehyde dehydrogenase, EC 1.2.1.11
   Phosphate + NADP+ + L-Aspartate 4-semialdehyde <-> NADPH + 4-Phospho-L-aspartate + H+  (cytosol)
   Genes: EF1183

9. homoserine dehydrogenase (NADPH), EC 1.1.1.3
   NADP+ + L-Homoserine <-> NADPH + H+ + L-Aspartate 4-semialdehyde  (cytosol)
   Genes: EF2422

10. dihydrodipicolinate synthase, EC 4.2.1.52
   Pyruvate + L-Aspartate 4-semialdehyde -> 2 H2O + H+ + 2,3-Dihydrodipicolinate  (cytosol)
   Genes: EF1184

11. dihydrodipicolinate reductase (NADPH), EC 1.3.1.26
   2,3-Dihydrodipicolinate + NADPH + H+ -> NADP+ + 2,3,4,5-Tetrahydrodipicolinate  (cytosol)
   Genes: EF1557

12. tetrahydropicolinate succinylase, EC 2.3.1.117
   H2O + 2,3,4,5-Tetrahydrodipicolinate + Succinyl-CoA -> CoA + N-Succinyl-2-L-amino-6-oxoheptanedioate  (cytosol)
   Genes: EF1133

Genes: EF3178, EF1557, EF2420, EF0368, EF1183, EF0464, EF1133, EF2421, EF1504, EF1184, EF2422